# De Novo Triacylglycerol Biosynthesis TG(16:1(9Z)/22:4(7Z,10Z,13Z,16Z)/24:0) (SMP0089796, PW090816)

Organism: Rattus norvegicus
Category: Metabolic

## Summary
A triglyceride (TG, triacylglycerol, TAG, or triacylglyceride) is an ester derived from glycerol and three fatty acids. Triglycerides are the main constituents of body fat in humans and other animals, as well as vegetable fat. They are also present in the blood to enable the bidirectional transference of adipose fat and blood glucose from the liver, and are a major component of human skin oils (Wikipedia). De novo biosynthesis of triglycerides is also known as the phosphatidic acid pathway, and it is mainly associated with the liver and adipose tissue. All membrane-localized enzymes are coloured dark green in the image. First, dihydroxyacetone phosphate (or glycerone phosphate) from glycolysis is used by the cytosolic enzyme glycerol-3-phosphate dehydrogenase [NAD(+)] to synthesize sn-glycerol 3-phosphate. Second, the mitochondrial outer membrane enzyme glycerol-3-phosphate acyltransferase esterifies an acyl-group to the sn-1 position of sn-glycerol 3-phosphate to form 1-acyl-sn-glycerol 3-phosphate (lysophosphatidic acid or LPA). The next three steps are localized to the endoplasmic reticulum membrane. The enzyme 1-acyl-sn-glycerol-3-phosphate acyltransferase converts LPA into phosphatidic acid (1,2-diacyl-sn-glycerol 3-phosphate) by esterifying an acyl-group to the sn-2 position of the glycerol backbone. Next, magnesium-dependent phosphatidate phosphatase catalyzes the conversion of phosphatidic acid into diacylglycerol. Last, the enzyme diacylglycerol O-acyltransferase synthesizes triacylglycerol from diacylglycerol and a fatty acyl-CoA.

## Reactions and transport
1. NADH + Dihydroxyacetone phosphate + Hydrogen Ion => NAD + Glycerol 3-phosphate; catalysed by Glycerol-3-phosphate dehydrogenase [NAD(+)], cytoplasmic (Gpd1l)
2. Palmitoleyl-CoA + Glycerol 3-phosphate => Coenzyme A + LPA(16:1(9Z)/0:0); catalysed by Glycerol-3-phosphate acyltransferase 2, mitochondrial (Gpat2)
3. Transport: LPA(16:1(9Z)/0:0) [Mitochondrial Outer Membrane] => LPA(16:1(9Z)/0:0) [Endoplasmic Reticulum Membrane]
4. LPA(16:1(9Z)/0:0) + Adrenoyl-CoA => Coenzyme A + PA(16:1(9Z)/22:4(7Z,10Z,13Z,16Z)); catalysed by 1-acylglycerol-3-phosphate O-acyltransferase 1
5. PA(16:1(9Z)/22:4(7Z,10Z,13Z,16Z)) + Water => DG(16:1(9Z)/22:4(7Z,10Z,13Z,16Z)/0:0) + Phosphate; catalysed by Lipin 2
6. Tetracosanoyl-CoA + DG(16:1(9Z)/22:4(7Z,10Z,13Z,16Z)/0:0) => Coenzyme A + TG(16:1(9Z)/22:4(7Z,10Z,13Z,16Z)/24:0); catalysed by Diacylglycerol O-acyltransferase (Dgat1)

## Linked pathways
Glycolysis via Dihydroxyacetone phosphate

## Proteins
Glycerol-3-phosphate dehydrogenase [NAD(+)] (Gpd1l, D3ZAP9); Glycerol-3-phosphate acyltransferase 2, mitochondrial (Gpat2, D3ZI76); 1-acylglycerol-3-phosphate O-acyltransferase 1; Lipin 2; Diacylglycerol O-acyltransferase 1 (Dgat1, Q9ERM3)

## Metabolites
Adrenoyl-CoA; Coenzyme A; DG(16:1(9Z)/22:4(7Z,10Z,13Z,16Z)/0:0); Dihydroxyacetone phosphate; Glycerol 3-phosphate; Hydrogen Ion; LPA(16:1(9Z)/0:0); NAD; NADH; PA(16:1(9Z)/22:4(7Z,10Z,13Z,16Z)); Palmitoleyl-CoA; Phosphate; TG(16:1(9Z)/22:4(7Z,10Z,13Z,16Z)/24:0); Tetracosanoyl-CoA; Water